EMBL GEMs Afipia birgiae 34632: Tyrosine, Tryptophan, and Phenylalanine Metabolism
Organism: Afipia birgiae 34632
18 reactions and 22 genes.
The model file names no subsystems; reactions are grouped by the subsystem or pathway that their identifiers have in BiGG, VMH, KEGG or MetaCyc, so a group may be only a fragment of its pathway.

reaction | equation | compartment | EC | gene rule | PMID
Anthranilate phosphoribosyltransferase | Anthranilate + 5-Phospho-alpha-D-ribose 1-diphosphate → Diphosphate + N-(5-Phospho-D-ribosyl)anthranilate | cytosol | 2.4.2.18 | WP_019196946.1 | -
Phosphoribosylanthranilate isomerase (irreversible) | N-(5-Phospho-D-ribosyl)anthranilate → 1-(2-Carboxyphenylamino)-1-deoxy-D-ribulose 5-phosphate | cytosol | 5.3.1.24 | WP_019199103.1 | -
Indole-3-glycerol-phosphate synthase | 1-(2-Carboxyphenylamino)-1-deoxy-D-ribulose 5-phosphate + H+ → C'-(3-Indolyl)-glycerol 3-phosphate + CO2 + H2O | cytosol | 4.1.1.48 | WP_019196945.1 | -
Tryptophan synthase (indoleglycerol phosphate) | C'-(3-Indolyl)-glycerol 3-phosphate + L-Serine → Glyceraldehyde 3-phosphate + H2O + L-Tryptophan | cytosol | 4.2.1.20 | WP_019199100.1 and WP_019199102.1 | -
Tryptophan synthase (indoleglycerol phosphate) | C'-(3-Indolyl)-glycerol 3-phosphate → Glyceraldehyde 3-phosphate + Indole | cytosol | 4.2.1.20 | WP_019199100.1 | -
Tryptophan synthase (indole) | Indole + L-Serine → H2O + L-Tryptophan | cytosol | 4.2.1.20 | WP_019199102.1 | -
3-deoxy-D-arabino-heptulosonate 7-phosphate synthetase | D-Erythrose 4-phosphate + H2O + Phosphoenolpyruvate → 2-Dehydro-3-deoxy-D-arabino-heptonate 7-phosphate + Phosphate | cytosol | 2.5.1.54 | WP_019197763.1 | -
3-dehydroquinate synthase | 2-Dehydro-3-deoxy-D-arabino-heptonate 7-phosphate → 3-Dehydroquinate + Phosphate | cytosol | 4.2.3.4 | WP_019199575.1 | -
3-dehydroquinate dehydratase, irreversible | 3-Dehydroquinate → 3-Dehydroshikimate + H2O | cytosol | 4.2.1.10 | WP_019197280.1 | -
Shikimate dehydrogenase | 3-Dehydroshikimate + H+ + NADPH ⇌ NADP+ + Shikimate | cytosol | 1.1.1.282 | WP_040427469.1 | -
Shikimate kinase | ATP + Shikimate → ADP + H+ + Shikimate 5-phosphate | cytosol | 2.7.1.71 | WP_019198877.1 or WP_019199574.1 | -
3-phosphoshikimate 1-carboxyvinyltransferase | Phosphoenolpyruvate + Shikimate 5-phosphate ⇌ 5-O-(1-Carboxyvinyl)-3-phosphoshikimate + Phosphate | cytosol | 2.5.1.19 | WP_019199349.1 | -
Chorismate synthase | 5-O-(1-Carboxyvinyl)-3-phosphoshikimate → Chorismate + Phosphate | cytosol | 4.2.3.5 | WP_019195969.1 | -
Chorismate mutase | Chorismate → Prephenate | cytosol | 5.4.99.5 | WP_019200002.1 | -
Prephenate dehydrogenase | NAD+ + Prephenate → 3-(4-Hydroxyphenyl)pyruvate + CO2 + NADH | cytosol | 1.3.1.12 | WP_019199349.1 or WP_019200000.1 | -
Tyrosine transaminase | 2-Oxoglutarate + L-Tyrosine ⇌ 3-(4-Hydroxyphenyl)pyruvate + L-Glutamate | cytosol | 2.6.1.1, 2.6.1.5, 2.6.1.57 | WP_019197746.1 or WP_019198080.1 or WP_019199263.1 or WP_019200001.1 or WP_040427471.1 or WP_040427619.1 | -
Phenylalanine transaminase | 2-Oxoglutarate + L-Phenylalanine ⇌ L-Glutamate + Phenylpyruvate | cytosol | 2.6.1.9 | WP_019197746.1 or WP_019198080.1 or WP_019199263.1 or WP_019200001.1 or WP_040427471.1 or WP_040427619.1 | -
Prephenate dehydratase | H+ + Prephenate → CO2 + H2O + Phenylpyruvate | cytosol | 4.2.1.91 | WP_019199853.1 or WP_019200002.1 | -

Genes: WP_019196946.1, WP_019200002.1, WP_019195969.1, WP_019197763.1, WP_019199575.1, WP_019197280.1, WP_019196945.1, WP_019197746.1, WP_019198080.1, WP_019199263.1, WP_019200001.1, WP_040427471.1, WP_040427619.1, WP_019199349.1, WP_019200000.1, WP_019199853.1, WP_019199103.1, WP_040427469.1, WP_019198877.1, WP_019199574.1, WP_019199100.1, WP_019199102.1